Metabolic pathways - Trifolium pratense (red clover) (part 3 of 12)
KEGG pathway tpra01100
Organism: Trifolium pratense (red clover) (Eukaryotes > Plants > Eudicots > Pea family)
Projected from a reference pathway through KEGG orthologs, so not all of it need apply to this organism.

Histidine biosynthesis, PRPP => histidine (module M00026, complete in this genome)
8) L-Histidinol phosphate <=> L-Histidinol. L-Histidinol phosphate + H2O <=> L-Histidinol + Orthophosphate (R03013, EC 3.1.3.15). Catalysed by inositol-phosphate phosphatase / L-galactose 1-phosphate phosphatase / histidinol-phosphatase: 123899510.
9) L-Histidinol <=> L-Histidinal. L-Histidinol + NAD+ <=> L-Histidinal + NADH + H+ (R03012, EC 1.1.1.23). Catalysed by histidinol dehydrogenase: 123896805.
10) L-Histidinal <=> L-Histidine. L-Histidinal + H2O + NAD+ <=> L-Histidine + NADH + H+ (R01163, EC 1.1.1.23). Catalysed by histidinol dehydrogenase: 123896805.

De novo purine biosynthesis, PRPP + glutamine => IMP (module M00048, complete in this genome)
1) 5-Phospho-alpha-D-ribose 1-diphosphate + L-Glutamine <=> 5-Phosphoribosylamine. 5-Phosphoribosylamine + Diphosphate + L-Glutamate <=> L-Glutamine + 5-Phospho-alpha-D-ribose 1-diphosphate + H2O (R01072, EC 2.4.2.14). Catalysed by amidophosphoribosyltransferase: 123896784, 123915813.
2) 5-Phosphoribosylamine <=> 5'-Phosphoribosylglycinamide. ATP + 5-Phosphoribosylamine + Glycine <=> ADP + Orthophosphate + 5'-Phosphoribosylglycinamide (R04144, EC 6.3.4.13). Catalysed by phosphoribosylamine---glycine ligase: 123907460.
3) 5'-Phosphoribosylglycinamide <=> 5'-Phosphoribosyl-N-formylglycinamide. 10-Formyltetrahydrofolate + 5'-Phosphoribosylglycinamide <=> Tetrahydrofolate + 5'-Phosphoribosyl-N-formylglycinamide (R04325, EC 2.1.2.2). Catalysed by phosphoribosylglycinamide formyltransferase: 123902898, 123905584.
4) 5'-Phosphoribosyl-N-formylglycinamide <=> 2-(Formamido)-N1-(5'-phosphoribosyl)acetamidine. ATP + 5'-Phosphoribosyl-N-formylglycinamide + L-Glutamine + H2O <=> ADP + Orthophosphate + 2-(Formamido)-N1-(5'-phosphoribosyl)acetamidine + L-Glutamate (R04463, EC 6.3.5.3). Catalysed by phosphoribosylformylglycinamidine synthase: 123895559, 123915598.
5) 2-(Formamido)-N1-(5'-phosphoribosyl)acetamidine <=> Aminoimidazole ribotide. ATP + 2-(Formamido)-N1-(5'-phosphoribosyl)acetamidine <=> ADP + Orthophosphate + Aminoimidazole ribotide (R04208, EC 6.3.3.1). Catalysed by phosphoribosylformylglycinamidine cyclo-ligase: 123889917, 123889918, 123906598, 123909984, 123910082, 123916873.
6) Aminoimidazole ribotide <=> 5-Carboxyamino-1-(5-phospho-D-ribosyl)imidazole. Reaction R07404. No gene is listed for this step.
7) 5-Carboxyamino-1-(5-phospho-D-ribosyl)imidazole <=> 1-(5-Phospho-D-ribosyl)-5-amino-4-imidazolecarboxylate. Reaction R07405. No gene is listed for this step.
* Alternative to steps 6-7: Aminoimidazole ribotide <=> 1-(5-Phospho-D-ribosyl)-5-amino-4-imidazolecarboxylate. 1-(5-Phospho-D-ribosyl)-5-amino-4-imidazolecarboxylate <=> Aminoimidazole ribotide + CO2 (R04209, EC 4.1.1.21). Catalysed by phosphoribosylaminoimidazole carboxylase: 123884336, 123903144.
8) 1-(5-Phospho-D-ribosyl)-5-amino-4-imidazolecarboxylate <=> 1-(5'-Phosphoribosyl)-5-amino-4-(N-succinocarboxamide)-imidazole. ATP + 1-(5-Phospho-D-ribosyl)-5-amino-4-imidazolecarboxylate + L-Aspartate <=> ADP + Orthophosphate + 1-(5'-Phosphoribosyl)-5-amino-4-(N-succinocarboxamide)-imidazole (R04591, EC 6.3.2.6). Catalysed by phosphoribosylaminoimidazole-succinocarboxamide synthase: 123907777, 123913958.
9) 1-(5'-Phosphoribosyl)-5-amino-4-(N-succinocarboxamide)-imidazole <=> 1-(5'-Phosphoribosyl)-5-amino-4-imidazolecarboxamide. 1-(5'-Phosphoribosyl)-5-amino-4-(N-succinocarboxamide)-imidazole <=> Fumarate + 1-(5'-Phosphoribosyl)-5-amino-4-imidazolecarboxamide (R04559, EC 4.3.2.2). Catalysed by adenylosuccinate lyase: 123920976, 123924173.
10) 1-(5'-Phosphoribosyl)-5-amino-4-imidazolecarboxamide <=> 1-(5'-Phosphoribosyl)-5-formamido-4-imidazolecarboxamide. 10-Formyltetrahydrofolate + 1-(5'-Phosphoribosyl)-5-amino-4-imidazolecarboxamide <=> Tetrahydrofolate + 1-(5'-Phosphoribosyl)-5-formamido-4-imidazolecarboxamide (R04560, EC 2.1.2.3). Catalysed by phosphoribosylaminoimidazolecarboxamide formyltransferase / IMP cyclohydrolase: 123894098, 123916183.
11) 1-(5'-Phosphoribosyl)-5-formamido-4-imidazolecarboxamide <=> IMP. IMP + H2O <=> 1-(5'-Phosphoribosyl)-5-formamido-4-imidazolecarboxamide (R01127, EC 3.5.4.10). Catalysed by phosphoribosylaminoimidazolecarboxamide formyltransferase / IMP cyclohydrolase: 123894098, 123916183.

Methionine salvage pathway (module M00034, complete in this genome)
1) L-Methionine <=> S-Adenosyl-L-methionine. Orthophosphate + Diphosphate + S-Adenosyl-L-methionine <=> ATP + L-Methionine + H2O (R00177, EC 2.5.1.6). Catalysed by S-adenosylmethionine synthetase: 123883704, 123891065, 123892880, 123907210, 123922313.
2) S-Adenosyl-L-methionine <=> S-Adenosylmethioninamine. S-Adenosyl-L-methionine + H+ <=> S-Adenosylmethioninamine + CO2 (R00178, EC 4.1.1.50). Catalysed by S-adenosylmethionine decarboxylase: 123889181, 123898545, 123911627, 123921890, 123924446.
3) S-Adenosylmethioninamine <=> 5'-Methylthioadenosine. S-Adenosylmethioninamine + Putrescine <=> 5'-Methylthioadenosine + Spermidine (R01920, EC 2.5.1.16). Catalysed by spermidine synthase: 123904529, 123904575, 123905404, 123907744, 123909286, 123920363, 123922591.
4) 5'-Methylthioadenosine <=> 5-Methylthio-D-ribose. 5'-Methylthioadenosine + H2O <=> Adenine + 5-Methylthio-D-ribose (R01401, EC 3.2.2.16). Catalysed by 5'-methylthioadenosine nucleosidase: 123899330.
5) 5-Methylthio-D-ribose <=> S-Methyl-5-thio-D-ribose 1-phosphate. ATP + 5-Methylthio-D-ribose <=> ADP + S-Methyl-5-thio-D-ribose 1-phosphate (R04143, EC 2.7.1.100). Catalysed by 5-methylthioribose kinase: 123902793, 123902797, 123902800, 123902803.
6) S-Methyl-5-thio-D-ribose 1-phosphate <=> S-Methyl-5-thio-D-ribulose 1-phosphate (R04420, EC 5.3.1.23). Catalysed by methylthioribose-1-phosphate isomerase: 123884069.
7) S-Methyl-5-thio-D-ribulose 1-phosphate <=> 2,3-Diketo-5-methylthiopentyl-1-phosphate. S-Methyl-5-thio-D-ribulose 1-phosphate <=> 2,3-Diketo-5-methylthiopentyl-1-phosphate + H2O (R07392, EC 4.2.1.109). Catalysed by methylthioribulose 1-phosphate dehydratase / enolase-phosphatase E1: 123895152.
8) 2,3-Diketo-5-methylthiopentyl-1-phosphate <=> 2-Hydroxy-3-keto-5-methylthiopentenyl-1-phosphate. Reaction R07393. No gene is listed for this step.
9) 2-Hydroxy-3-keto-5-methylthiopentenyl-1-phosphate <=> 1,2-Dihydroxy-5-(methylthio)pent-1-en-3-one. Reaction R07394. No gene is listed for this step.
* Alternative to steps 8-9: 2,3-Diketo-5-methylthiopentyl-1-phosphate <=> 1,2-Dihydroxy-5-(methylthio)pent-1-en-3-one. 2,3-Diketo-5-methylthiopentyl-1-phosphate + H2O <=> 1,2-Dihydroxy-5-(methylthio)pent-1-en-3-one + Orthophosphate (R07395, EC 3.1.3.77). Catalysed by methylthioribulose 1-phosphate dehydratase / enolase-phosphatase E1: 123895152.
10) 1,2-Dihydroxy-5-(methylthio)pent-1-en-3-one <=> 4-Methylthio-2-oxobutanoic acid. 1,2-Dihydroxy-5-(methylthio)pent-1-en-3-one + Oxygen <=> 4-Methylthio-2-oxobutanoic acid + Formate (R07364, EC 1.13.11.54). Catalysed by 1,2-dihydroxy-3-keto-5-methylthiopentene dioxygenase: 123914283, 123922546.
11) 4-Methylthio-2-oxobutanoic acid => L-Methionine. 4-Methylthio-2-oxobutanoic acid + L-Glutamate <=> L-Methionine + 2-Oxoglutarate (R07396, EC 2.6.1.5). Catalysed by tyrosine aminotransferase: 123895297. Alternatively: L-Glutamine + 4-Methylthio-2-oxobutanoic acid <=> 2-Oxoglutaramate + L-Methionine (R12507, EC 2.6.1.117). Catalysed by L-glutamine---4-(methylsulfanyl)-2-oxobutanoate aminotransferase: 123895823, 123896869, 123896870.

Heme biosynthesis, plants and bacteria, glutamate => heme (module M00121, complete in this genome)
1) L-Glutamate <=> L-Glutamyl-tRNA(Glu). tRNA(Glu) + L-Glutamate + ATP <=> L-Glutamyl-tRNA(Glu) + Diphosphate + AMP (R05578, EC 6.1.1.17). Catalysed by glutamyl-tRNA synthetase: 123883289, 123884597, 123902201, 123902772.
2) L-Glutamyl-tRNA(Glu) <=> (S)-4-Amino-5-oxopentanoate. L-Glutamyl-tRNA(Glu) + NADPH + H+ <=> (S)-4-Amino-5-oxopentanoate + tRNA(Glu) + NADP+ (R04109, EC 1.2.1.70). Catalysed by glutamyl-tRNA reductase: 123893632, 123918086, 123920167.
3) (S)-4-Amino-5-oxopentanoate <=> 5-Aminolevulinate. 5-Aminolevulinate <=> (S)-4-Amino-5-oxopentanoate (R02272, EC 5.4.3.8). Catalysed by glutamate-1-semialdehyde 2,1-aminomutase: 123897558.
4) 5-Aminolevulinate <=> Porphobilinogen. 2 5-Aminolevulinate <=> Porphobilinogen + 2 H2O (R00036, EC 4.2.1.24). Catalysed by porphobilinogen synthase: 123895032, 123907406.
5) Porphobilinogen <=> Hydroxymethylbilane. 4 Porphobilinogen + H2O <=> Hydroxymethylbilane + 4 Ammonia (R00084, EC 2.5.1.61). Catalysed by hydroxymethylbilane synthase: 123921741.
6) Hydroxymethylbilane <=> Uroporphyrinogen III. Hydroxymethylbilane <=> Uroporphyrinogen III + H2O (R03165, EC 4.2.1.75). Catalysed by uroporphyrinogen-III synthase: 123917375.
7) Uroporphyrinogen III <=> Coproporphyrinogen III. Uroporphyrinogen III <=> Coproporphyrinogen III + 4 CO2 (R03197, EC 4.1.1.37). Catalysed by uroporphyrinogen decarboxylase: 123894860, 123895052.
8) Coproporphyrinogen III <=> Protoporphyrinogen IX. Coproporphyrinogen III + Oxygen <=> Protoporphyrinogen IX + 2 CO2 + 2 H2O (R03220, EC 1.3.3.3). Catalysed by coproporphyrinogen III oxidase: 123882479.
9) Protoporphyrinogen IX <=> Protoporphyrin. Protoporphyrinogen IX + 3 Oxygen <=> Protoporphyrin + 3 Hydrogen peroxide (R03222, EC 1.3.3.4). Catalysed by protoporphyrinogen/coproporphyrinogen III oxidase: 123891355, 123902174.
10) Protoporphyrin <=> Heme. Protoporphyrin + Fe2+ <=> Heme + 2 H+ (R00310, EC 4.98.1.1). Catalysed by protoporphyrin/coproporphyrin ferrochelatase: 123894246, 123913744, 123916071.

Phylloquinone biosynthesis, chorismate (+ phytyl-PP) => phylloquinol (module M00932, complete in this genome)
1) Chorismate <=> Isochorismate (R01717, EC 5.4.4.2). Catalysed by menaquinone-specific isochorismate synthase: 123921228; isochorismate synthase / 2-succinyl-5-enolpyruvyl-6-hydroxy-3-cyclohexene-1-carboxylate synthase / 2-succinyl-6-hydroxy-2,4-cyclohexadiene-1-carboxylate synthase / o-succinylbenzoate synthase: 123924451.
2) Isochorismate <=> 2-Succinyl-5-enolpyruvyl-6-hydroxy-3-cyclohexene-1-carboxylate. Isochorismate + 2-Oxoglutarate <=> 2-Succinyl-5-enolpyruvyl-6-hydroxy-3-cyclohexene-1-carboxylate + CO2 (R08165, EC 2.2.1.9). Catalysed by isochorismate synthase / 2-succinyl-5-enolpyruvyl-6-hydroxy-3-cyclohexene-1-carboxylate synthase / 2-succinyl-6-hydroxy-2,4-cyclohexadiene-1-carboxylate synthase / o-succinylbenzoate synthase: 123924451.
3) 2-Succinyl-5-enolpyruvyl-6-hydroxy-3-cyclohexene-1-carboxylate <=> (1R,6R)-6-Hydroxy-2-succinylcyclohexa-2,4-diene-1-carboxylate. 2-Succinyl-5-enolpyruvyl-6-hydroxy-3-cyclohexene-1-carboxylate <=> (1R,6R)-6-Hydroxy-2-succinylcyclohexa-2,4-diene-1-carboxylate + Pyruvate (R08166, EC 4.2.99.20). Catalysed by isochorismate synthase / 2-succinyl-5-enolpyruvyl-6-hydroxy-3-cyclohexene-1-carboxylate synthase / 2-succinyl-6-hydroxy-2,4-cyclohexadiene-1-carboxylate synthase / o-succinylbenzoate synthase: 123924451.
4) (1R,6R)-6-Hydroxy-2-succinylcyclohexa-2,4-diene-1-carboxylate <=> 2-Succinylbenzoate. 2-Succinylbenzoate + H2O <=> (1R,6R)-6-Hydroxy-2-succinylcyclohexa-2,4-diene-1-carboxylate (R04031, EC 4.2.1.113). Catalysed by isochorismate synthase / 2-succinyl-5-enolpyruvyl-6-hydroxy-3-cyclohexene-1-carboxylate synthase / 2-succinyl-6-hydroxy-2,4-cyclohexadiene-1-carboxylate synthase / o-succinylbenzoate synthase: 123924451.
5) 2-Succinylbenzoate <=> 2-Succinylbenzoyl-CoA. ATP + 2-Succinylbenzoate + CoA <=> AMP + Diphosphate + 2-Succinylbenzoyl-CoA (R04030, EC 6.2.1.26). Catalysed by o-succinylbenzoate---CoA ligase: 123898067.
6) 2-Succinylbenzoyl-CoA <=> 1,4-Dihydroxy-2-naphthoyl-CoA. 2-Succinylbenzoyl-CoA <=> 1,4-Dihydroxy-2-naphthoyl-CoA + H2O (R07263, EC 4.1.3.36). Catalysed by naphthoate synthase: 123924556.
7) 1,4-Dihydroxy-2-naphthoyl-CoA <=> 1,4-Dihydroxy-2-naphthoate. 1,4-Dihydroxy-2-naphthoyl-CoA + H2O <=> 1,4-Dihydroxy-2-naphthoate + CoA (R07262, EC 3.1.2.28). Catalysed by 1,4-dihydroxy-2-naphthoyl-CoA hydrolase: 123909400.
8) 1,4-Dihydroxy-2-naphthoate <=> 2-Carboxy-1,4-naphthoquinone. Reaction R12254. No gene is listed for this step.
9) 2-Carboxy-1,4-naphthoquinone + Phytyl diphosphate <=> 2-Phytyl-1,4-naphthoquinone. Phytyl diphosphate + 2-Carboxy-1,4-naphthoquinone <=> 2-Phytyl-1,4-naphthoquinone + Diphosphate + CO2 (R12255, EC 2.5.1.130). Catalysed by 2-carboxy-1,4-naphthoquinone phytyltransferase: 123912742.
10) 2-Phytyl-1,4-naphthoquinone <=> Demethylphylloquinol. 2-Phytyl-1,4-naphthoquinone + NADPH + H+ <=> Demethylphylloquinol + NADP+ (R11061, EC 1.6.5.12). Catalysed by demethylphylloquinone reductase: 123916097.
11) Demethylphylloquinol <=> Phylloquinol. Demethylphylloquinol + S-Adenosyl-L-methionine <=> Phylloquinol + S-Adenosyl-L-homocysteine (R04994, EC 2.1.1.329). Catalysed by demethylphylloquinol methyltransferase: 123906871.

Riboflavin biosynthesis, plants and bacteria, GTP => riboflavin/FMN/FAD (module M00125, complete in this genome)
1) GTP <=> 2,5-Diamino-6-(5-phospho-D-ribosylamino)pyrimidin-4(3H)-one. GTP + 4 H2O <=> Formate + 2,5-Diamino-6-(5-phospho-D-ribosylamino)pyrimidin-4(3H)-one + 2 Orthophosphate (R00425, EC 3.5.4.25). Catalysed by 3,4-dihydroxy 2-butanone 4-phosphate synthase / GTP cyclohydrolase II: 123897761, 123899589, 123908269, 123910587, 123912744.
2) 2,5-Diamino-6-(5-phospho-D-ribosylamino)pyrimidin-4(3H)-one <=> 5-Amino-6-(5'-phosphoribosylamino)uracil. 2,5-Diamino-6-(5-phospho-D-ribosylamino)pyrimidin-4(3H)-one + H2O <=> 5-Amino-6-(5'-phosphoribosylamino)uracil + Ammonia (R03459, EC 3.5.4.26). Catalysed by diaminohydroxyphosphoribosylaminopyrimidine deaminase / 5-amino-6-(5-phosphoribosylamino)uracil reductase: 123921429, 123921680.
3) 5-Amino-6-(5'-phosphoribosylamino)uracil <=> 5-Amino-6-(5'-phospho-D-ribitylamino)uracil. 5-Amino-6-(5'-phospho-D-ribitylamino)uracil + NADP+ <=> 5-Amino-6-(5'-phosphoribosylamino)uracil + NADPH + H+ (R03458, EC 1.1.1.193). Catalysed by diaminohydroxyphosphoribosylaminopyrimidine deaminase / 5-amino-6-(5-phosphoribosylamino)uracil reductase: 123921429, 123921680.
4) 5-Amino-6-(5'-phospho-D-ribitylamino)uracil <=> 5-Amino-6-(1-D-ribitylamino)uracil. 5-Amino-6-(5'-phospho-D-ribitylamino)uracil + H2O <=> 5-Amino-6-(1-D-ribitylamino)uracil + Orthophosphate (R07280, EC 3.1.3.104). Catalysed by FMN hydrolase / 5-amino-6-(5-phospho-D-ribitylamino)uracil phosphatase: 123888516; 5-amino-6-(5-phospho-D-ribitylamino)uracil phosphatase: 123915952.
5) New starting compound: D-Ribulose 5-phosphate <=> L-3,4-Dihydroxybutan-2-one 4-phosphate. D-Ribulose 5-phosphate <=> L-3,4-Dihydroxybutan-2-one 4-phosphate + Formate (R07281, EC 4.1.99.12). Catalysed by 3,4-dihydroxy 2-butanone 4-phosphate synthase / GTP cyclohydrolase II: 123897761, 123899589, 123908269, 123910587, 123912744.
6) 5-Amino-6-(1-D-ribitylamino)uracil + L-3,4-Dihydroxybutan-2-one 4-phosphate <=> 6,7-Dimethyl-8-(D-ribityl)lumazine. 5-Amino-6-(1-D-ribitylamino)uracil + L-3,4-Dihydroxybutan-2-one 4-phosphate <=> 6,7-Dimethyl-8-(D-ribityl)lumazine + 2 H2O + Orthophosphate (R04457, EC 2.5.1.78). Catalysed by 6,7-dimethyl-8-ribityllumazine synthase: 123918745.
7) 6,7-Dimethyl-8-(D-ribityl)lumazine <=> Riboflavin. 2 6,7-Dimethyl-8-(D-ribityl)lumazine <=> Riboflavin + 5-Amino-6-(1-D-ribitylamino)uracil (R00066, EC 2.5.1.9). Catalysed by riboflavin synthase: 123917717.
8) Riboflavin <=> FMN. ATP + Riboflavin <=> ADP + FMN (R00549, EC 2.7.1.26). Catalysed by riboflavin kinase / FMN hydrolase: 123893957, 123905398, 123914508.
9) FMN <=> FAD. ATP + FMN <=> Diphosphate + FAD (R00161, EC 2.7.7.2). Catalysed by FAD synthetase: 123884052.

Leucine degradation, leucine => acetoacetate + acetyl-CoA (module M00036, complete in this genome)
1) L-Leucine <=> 4-Methyl-2-oxopentanoate. L-Leucine + 2-Oxoglutarate <=> 4-Methyl-2-oxopentanoate + L-Glutamate (R01090, EC 2.6.1.42). Catalysed by branched-chain amino acid aminotransferase: 123894257, 123908051, 123918101, 123918106.
2) 4-Methyl-2-oxopentanoate + Enzyme N6-(lipoyl)lysine => [Dihydrolipoyllysine-residue (2-methylpropanoyl)transferase] S-(3-methylbutanoyl)dihydrolipoyllysine. 4-Methyl-2-oxopentanoate + Thiamin diphosphate <=> 3-Methyl-1-hydroxybutyl-ThPP + CO2 (R07601, EC 1.2.4.4). Catalysed by 2-oxoisovalerate dehydrogenase E1 component subunit alpha: 123909361, 123916643; 2-oxoisovalerate dehydrogenase E1 component subunit beta: 123919564. Then: 3-Methyl-1-hydroxybutyl-ThPP + Enzyme N6-(lipoyl)lysine <=> [Dihydrolipoyllysine-residue (2-methylpropanoyl)transferase] S-(3-methylbutanoyl)dihydrolipoyllysine + Thiamin diphosphate (R07602, EC 1.2.4.4). Catalysed by 2-oxoisovalerate dehydrogenase E1 component subunit alpha: 123909361, 123916643; 2-oxoisovalerate dehydrogenase E1 component subunit beta: 123919564.
3) [Dihydrolipoyllysine-residue (2-methylpropanoyl)transferase] S-(3-methylbutanoyl)dihydrolipoyllysine <=> 3-Methylbutanoyl-CoA + Enzyme N6-(dihydrolipoyl)lysine. 3-Methylbutanoyl-CoA + Enzyme N6-(dihydrolipoyl)lysine <=> CoA + [Dihydrolipoyllysine-residue (2-methylpropanoyl)transferase] S-(3-methylbutanoyl)dihydrolipoyllysine (R04097, EC 2.3.1.168). Catalysed by 2-oxoisovalerate dehydrogenase E2 component (dihydrolipoyl transacylase): 123882099.
4) Enzyme N6-(dihydrolipoyl)lysine <=> Enzyme N6-(lipoyl)lysine. Reaction R07618 (123885318, 123885417, 123907229, 123921189), as in step 6 of module M00009.
5) From the product of step 3: 3-Methylbutanoyl-CoA <=> 3-Methylcrotonyl-CoA. 3-Methylbutanoyl-CoA + FAD <=> 3-Methylcrotonyl-CoA + FADH2 (R04095, EC 1.3.8.4, 1.3.8.7). Catalysed by acyl-CoA dehydrogenase: 123883904, 123885055; isovaleryl-CoA dehydrogenase: 123919988.
6) 3-Methylcrotonyl-CoA <=> 3-Methylglutaconyl-CoA. ATP + 3-Methylcrotonyl-CoA + HCO3- <=> ADP + Orthophosphate + 3-Methylglutaconyl-CoA (R04138, EC 6.4.1.4). Catalysed by 3-methylcrotonyl-CoA carboxylase alpha subunit: 123910608, 123911451; 3-methylcrotonyl-CoA carboxylase beta subunit: 123907244.
7) 3-Methylglutaconyl-CoA <=> (S)-3-Hydroxy-3-methylglutaryl-CoA. (S)-3-Hydroxy-3-methylglutaryl-CoA <=> 3-Methylglutaconyl-CoA + H2O (R02085, EC 4.2.1.18). Catalysed by methylglutaconyl-CoA hydratase: 123885304.
8) (S)-3-Hydroxy-3-methylglutaryl-CoA <=> Acetoacetate. (S)-3-Hydroxy-3-methylglutaryl-CoA <=> Acetyl-CoA + Acetoacetate (R01360, EC 4.1.3.4). Catalysed by hydroxymethylglutaryl-CoA lyase: 123889992, 123915707.

C5 isoprenoid biosynthesis, non-mevalonate pathway (module M00096, complete in this genome)
1) D-Glyceraldehyde 3-phosphate + Pyruvate <=> 1-Deoxy-D-xylulose 5-phosphate. Pyruvate + D-Glyceraldehyde 3-phosphate <=> 1-Deoxy-D-xylulose 5-phosphate + CO2 (R05636, EC 2.2.1.7). Catalysed by 1-deoxy-D-xylulose-5-phosphate synthase: 123895623, 123897658, 123920673, 123921396.
2) 1-Deoxy-D-xylulose 5-phosphate <=> 2-C-Methyl-D-erythritol 4-phosphate. 2-C-Methyl-D-erythritol 4-phosphate + NADP+ <=> 1-Deoxy-D-xylulose 5-phosphate + NADPH + H+ (R05688, EC 1.1.1.267). Catalysed by 1-deoxy-D-xylulose-5-phosphate reductoisomerase: 123884272, 123923890.
3) 2-C-Methyl-D-erythritol 4-phosphate <=> 4-(Cytidine 5'-diphospho)-2-C-methyl-D-erythritol. 2-C-Methyl-D-erythritol 4-phosphate + CTP <=> 4-(Cytidine 5'-diphospho)-2-C-methyl-D-erythritol + Diphosphate (R05633, EC 2.7.7.60). Catalysed by 2-C-methyl-D-erythritol 4-phosphate cytidylyltransferase: 123910800.
4) 4-(Cytidine 5'-diphospho)-2-C-methyl-D-erythritol <=> 2-Phospho-4-(cytidine 5'-diphospho)-2-C-methyl-D-erythritol. 4-(Cytidine 5'-diphospho)-2-C-methyl-D-erythritol + ATP <=> 2-Phospho-4-(cytidine 5'-diphospho)-2-C-methyl-D-erythritol + ADP (R05634, EC 2.7.1.148). Catalysed by 4-diphosphocytidyl-2-C-methyl-D-erythritol kinase: 123918359.
5) 2-Phospho-4-(cytidine 5'-diphospho)-2-C-methyl-D-erythritol <=> 2-C-Methyl-D-erythritol 2,4-cyclodiphosphate. 2-Phospho-4-(cytidine 5'-diphospho)-2-C-methyl-D-erythritol <=> 2-C-Methyl-D-erythritol 2,4-cyclodiphosphate + CMP (R05637, EC 4.6.1.12). Catalysed by 2-C-methyl-D-erythritol 2,4-cyclodiphosphate synthase: 123909868.
6) 2-C-Methyl-D-erythritol 2,4-cyclodiphosphate <=> 1-Hydroxy-2-methyl-2-butenyl 4-diphosphate. 2-C-Methyl-D-erythritol 2,4-cyclodiphosphate + 2 Reduced ferredoxin <=> 1-Hydroxy-2-methyl-2-butenyl 4-diphosphate + H2O + 2 Oxidized ferredoxin (R08689, EC 1.17.7.1). Catalysed by (E)-4-hydroxy-3-methylbut-2-enyl-diphosphate synthase: 123899757. Alternatively: 1-Hydroxy-2-methyl-2-butenyl 4-diphosphate + H2O + Oxidized flavodoxin <=> 2-C-Methyl-D-erythritol 2,4-cyclodiphosphate + Reduced flavodoxin (R10859, EC 1.17.7.3). Catalysed by (E)-4-hydroxy-3-methylbut-2-enyl-diphosphate synthase: 123899757.
7) 1-Hydroxy-2-methyl-2-butenyl 4-diphosphate <=> Isopentenyl diphosphate. 1-Hydroxy-2-methyl-2-butenyl 4-diphosphate + 2 Reduced ferredoxin + 2 H+ <=> Isopentenyl diphosphate + 2 Oxidized ferredoxin + H2O (R05884, EC 1.17.7.4). Catalysed by 4-hydroxy-3-methylbut-2-en-1-yl diphosphate reductase: 123913115.
8) Isopentenyl diphosphate <=> Dimethylallyl diphosphate (R01123, EC 5.3.3.2). Catalysed by isopentenyl-diphosphate Delta-isomerase: 123889768.

Lysine biosynthesis, DAP aminotransferase pathway, aspartate => lysine (module M00527, complete in this genome)
1) L-Aspartate <=> 4-Phospho-L-aspartate. ATP + L-Aspartate <=> ADP + 4-Phospho-L-aspartate (R00480, EC 2.7.2.4). Catalysed by aspartate kinase: 123888159, 123907371; bifunctional aspartokinase / homoserine dehydrogenase 1: 123905207, 123914225.
2) 4-Phospho-L-aspartate <=> L-Aspartate 4-semialdehyde. L-Aspartate 4-semialdehyde + Orthophosphate + NADP+ <=> 4-Phospho-L-aspartate + NADPH + H+ (R02291, EC 1.2.1.11). Catalysed by aspartate-semialdehyde dehydrogenase: 123918418.
3) L-Aspartate 4-semialdehyde <=> (2S,4S)-4-Hydroxy-2,3,4,5-tetrahydrodipicolinate. L-Aspartate 4-semialdehyde + Pyruvate <=> (2S,4S)-4-Hydroxy-2,3,4,5-tetrahydrodipicolinate + H2O (R10147, EC 4.3.3.7). Catalysed by 4-hydroxy-tetrahydrodipicolinate synthase: 123892617, 123892789, 123896895, 123898793, 123899592.
4) (2S,4S)-4-Hydroxy-2,3,4,5-tetrahydrodipicolinate <=> 2,3,4,5-Tetrahydrodipicolinate. 2,3,4,5-Tetrahydrodipicolinate + NAD+ + H2O <=> (2S,4S)-4-Hydroxy-2,3,4,5-tetrahydrodipicolinate + NADH + H+ (R04198, EC 1.17.1.8). Catalysed by 4-hydroxy-tetrahydrodipicolinate reductase: 123885643. Alternatively: 2,3,4,5-Tetrahydrodipicolinate + NADP+ + H2O <=> (2S,4S)-4-Hydroxy-2,3,4,5-tetrahydrodipicolinate + NADPH + H+ (R04199, EC 1.17.1.8). Catalysed by 4-hydroxy-tetrahydrodipicolinate reductase: 123885643.
5) 2,3,4,5-Tetrahydrodipicolinate <=> LL-2,6-Diaminoheptanedioate. LL-2,6-Diaminoheptanedioate + 2-Oxoglutarate <=> 2,3,4,5-Tetrahydrodipicolinate + L-Glutamate + H2O (R07613, EC 2.6.1.83). Catalysed by LL-diaminopimelate aminotransferase: 123908585, 123910636, 123918097, 123918099.
6) LL-2,6-Diaminoheptanedioate <=> meso-2,6-Diaminoheptanedioate (R02735, EC 5.1.1.7). Catalysed by diaminopimelate epimerase: 123888549.
7) meso-2,6-Diaminoheptanedioate <=> L-Lysine. meso-2,6-Diaminoheptanedioate <=> L-Lysine + CO2 (R00451, EC 4.1.1.20). Catalysed by diaminopimelate decarboxylase: 123907978.

Deoxyribonucleotide biosynthesis, ADP/GDP/CDP/UDP => dATP/dGTP/dCTP/dUTP (module M00053, complete in this genome)
1) ADP <=> dADP. dADP + Thioredoxin disulfide + H2O <=> Thioredoxin + ADP (R02017, EC 1.17.4.1). Catalysed by ribonucleoside-diphosphate reductase subunit M1: 123917454; ribonucleoside-diphosphate reductase subunit M2: 123891397, 123894458, 123919609.
2) dADP <=> dATP. ATP + dADP <=> ADP + dATP (R01137, EC 2.7.4.6). Catalysed by nucleoside-diphosphate kinase: 123883448, 123885479, 123915645.
3) New starting compound: GDP <=> dGDP. dGDP + Thioredoxin disulfide + H2O <=> GDP + Thioredoxin (R02019, EC 1.17.4.1). Catalysed by ribonucleoside-diphosphate reductase subunit M1: 123917454; ribonucleoside-diphosphate reductase subunit M2: 123891397, 123894458, 123919609.
4) dGDP <=> dGTP. ATP + dGDP <=> ADP + dGTP (R01857, EC 2.7.4.6). Catalysed by nucleoside-diphosphate kinase: 123883448, 123885479, 123915645.
5) New starting compound: CDP <=> dCDP. dCDP + Thioredoxin disulfide + H2O <=> Thioredoxin + CDP (R02024, EC 1.17.4.1). Catalysed by ribonucleoside-diphosphate reductase subunit M1: 123917454; ribonucleoside-diphosphate reductase subunit M2: 123891397, 123894458, 123919609.
6) dCDP <=> dCTP. ATP + dCDP <=> ADP + dCTP (R02326, EC 2.7.4.6). Catalysed by nucleoside-diphosphate kinase: 123883448, 123885479, 123915645.
7) New starting compound: UDP <=> dUDP. dUDP + Thioredoxin disulfide + H2O <=> Thioredoxin + UDP (R02018, EC 1.17.4.1). Catalysed by ribonucleoside-diphosphate reductase subunit M1: 123917454; ribonucleoside-diphosphate reductase subunit M2: 123891397, 123894458, 123919609.
8) dUDP <=> dUTP. ATP + dUDP <=> ADP + dUTP (R02331, EC 2.7.4.6). Catalysed by nucleoside-diphosphate kinase: 123883448, 123885479, 123915645.

Ascorbate biosynthesis, plants, fructose-6P => ascorbate (module M00114, complete in this genome)
1) D-Fructose 6-phosphate <=> D-Mannose 6-phosphate. D-Mannose 6-phosphate <=> D-Fructose 6-phosphate (R00772, EC 5.3.1.8). Catalysed by mannose-6-phosphate isomerase: 123890721.
2) D-Mannose 6-phosphate <=> D-Mannose 1-phosphate (R01818, EC 5.4.2.8). Catalysed by phosphomannomutase: 123889318, 123892928, 123912916.
3) D-Mannose 1-phosphate <=> GDP-mannose. GTP + D-Mannose 1-phosphate <=> Diphosphate + GDP-mannose (R00885, EC 2.7.7.13). Catalysed by mannose-1-phosphate guanylyltransferase: 123882172, 123906482, 123911279, 123918205.
4) GDP-mannose <=> GDP-L-galactose (R00889, EC 5.1.3.18). Catalysed by GDP-D-mannose 3', 5'-epimerase: 123889674, 123903116.
5) GDP-L-galactose <=> beta-L-Galactose 1-phosphate. GDP-L-galactose + D-Mannose 1-phosphate <=> beta-L-Galactose 1-phosphate + GDP-mannose (R07678, EC 2.7.7.69). Catalysed by GDP-L-galactose phosphorylase: 123918357, 123920909.
6) beta-L-Galactose 1-phosphate <=> L-Galactose. beta-L-Galactose 1-phosphate + H2O <=> L-Galactose + Orthophosphate (R07674, EC 3.1.3.93). Catalysed by inositol-phosphate phosphatase / L-galactose 1-phosphate phosphatase: 123898559; inositol-phosphate phosphatase / L-galactose 1-phosphate phosphatase / histidinol-phosphatase: 123899510.
7) L-Galactose <=> L-Galactono-1,4-lactone. L-Galactose + NAD+ <=> L-Galactono-1,4-lactone + NADH + H+ (R07675, EC 1.1.1.316). Catalysed by L-galactose dehydrogenase: 123918091.
8) L-Galactono-1,4-lactone <=> Ascorbate. L-Galactono-1,4-lactone + 2 Ferricytochrome c <=> Ascorbate + 2 Ferrocytochrome c + 2 H+ (R00640, EC 1.3.2.3). Catalysed by L-galactono-1,4-lactone dehydrogenase: 123902271.

Gibberellin A12 biosynthesis, plants, GAPP => GA12 (module M00927, complete in this genome)
1) Geranylgeranyl diphosphate <=> ent-Copalyl diphosphate (R02068, EC 5.5.1.13). Catalysed by ent-copalyl diphosphate synthase: 123888694, 123892879.
2) ent-Copalyl diphosphate <=> ent-Kaurene. ent-Copalyl diphosphate <=> ent-Kaurene + Diphosphate (R05092, EC 4.2.3.19). Catalysed by ent-kaurene synthase: 123893887, 123893891.
3) ent-Kaurene <=> Kaur-16-en-18-ol. ent-Kaurene + [Reduced NADPH---hemoprotein reductase] + Oxygen <=> Kaur-16-en-18-ol + [Oxidized NADPH---hemoprotein reductase] + H2O (R06291, EC 1.14.14.86). Catalysed by ent-kaurene oxidase: 123899576, 123899848.
4) Kaur-16-en-18-ol <=> Kaur-16-en-18-al. Kaur-16-en-18-ol + [Reduced NADPH---hemoprotein reductase] + Oxygen <=> Kaur-16-en-18-al + [Oxidized NADPH---hemoprotein reductase] + 2 H2O (R06292, EC 1.14.14.86). Catalysed by ent-kaurene oxidase: 123899576, 123899848.
5) Kaur-16-en-18-al <=> Kaur-16-en-18-oic acid. Kaur-16-en-18-al + [Reduced NADPH---hemoprotein reductase] + Oxygen <=> Kaur-16-en-18-oic acid + [Oxidized NADPH---hemoprotein reductase] + H2O (R06293, EC 1.14.14.86). Catalysed by ent-kaurene oxidase: 123899576, 123899848.
6) Kaur-16-en-18-oic acid <=> ent-7alpha-Hydroxykaur-16-en-19-oic acid. Kaur-16-en-18-oic acid + [Reduced NADPH---hemoprotein reductase] + Oxygen <=> ent-7alpha-Hydroxykaur-16-en-19-oic acid + [Oxidized NADPH---hemoprotein reductase] + H2O (R06294, EC 1.14.14.107). Catalysed by ent-kaurenoic acid monooxygenase: 123894420, 123894421, 123895690, 123895691, 123895692, 123900978, 123908724.
7) ent-7alpha-Hydroxykaur-16-en-19-oic acid <=> Gibberellin A12 aldehyde. ent-7alpha-Hydroxykaur-16-en-19-oic acid + [Reduced NADPH---hemoprotein reductase] + Oxygen <=> Gibberellin A12 aldehyde + [Oxidized NADPH---hemoprotein reductase] + 2 H2O (R06295, EC 1.14.14.107). Catalysed by ent-kaurenoic acid monooxygenase: 123894420, 123894421, 123895690, 123895691, 123895692, 123900978, 123908724.
8) Gibberellin A12 aldehyde <=> Gibberellin A12. Gibberellin A12 aldehyde + [Reduced NADPH---hemoprotein reductase] + Oxygen <=> Gibberellin A12 + [Oxidized NADPH---hemoprotein reductase] + H2O (R06297, EC 1.14.14.107). Catalysed by ent-kaurenoic acid monooxygenase: 123894420, 123894421, 123895690, 123895691, 123895692, 123900978, 123908724.

Gibberellin A4/A1 biosynthesis, plants, GA12/GA53 => GA4/GA1 (module M00928, complete in this genome)
1) Gibberellin A12 <=> Gibberellin A15 open lactone. Gibberellin A12 + 2-Oxoglutarate + Oxygen <=> Gibberellin A15 open lactone + Succinate + CO2 (R06322, EC 1.14.11.12). Catalysed by gibberellin-44 dioxygenase: 123885336, 123898246, 123902837, 123909380, 123911019, 123918071.
2) Gibberellin A15 open lactone <=> Gibberellin A24. Gibberellin A15 open lactone + 2-Oxoglutarate + Oxygen <=> Gibberellin A24 + Succinate + CO2 + H2O (R06323, EC 1.14.11.12). Catalysed by gibberellin-44 dioxygenase: 123885336, 123898246, 123902837, 123909380, 123911019, 123918071.
3) Gibberellin A24 <=> Gibberellin A9. Gibberellin A24 <=> Gibberellin A9 + CO2 (R06326, EC 1.14.11.12). Catalysed by gibberellin-44 dioxygenase: 123885336, 123898246, 123902837, 123909380, 123911019, 123918071.
4) Gibberellin A9 <=> Gibberellin A4. Gibberellin A9 + 2-Oxoglutarate + Oxygen <=> Gibberellin A4 + Succinate + CO2 (R06336, EC 1.14.11.15). Catalysed by gibberellin 3beta-dioxygenase: 123899771, 123914875.
5) New starting compound: Gibberellin A53 <=> Gibberellin A44 diacid. Gibberellin A53 + 2-Oxoglutarate + Oxygen <=> Gibberellin A44 diacid + Succinate + CO2 (R05097, EC 1.14.11.12). Catalysed by gibberellin-44 dioxygenase: 123885336, 123898246, 123902837, 123909380, 123911019, 123918071.
6) Gibberellin A44 diacid <=> Gibberellin A19. Gibberellin A44 diacid + 2-Oxoglutarate + Oxygen <=> Gibberellin A19 + Succinate + CO2 + H2O (R03806, EC 1.14.11.12). Catalysed by gibberellin-44 dioxygenase: 123885336, 123898246, 123902837, 123909380, 123911019, 123918071.
7) Gibberellin A19 <=> Gibberellin A20. Gibberellin A19 + 2 2-Oxoglutarate + 2 Oxygen <=> Gibberellin A20 + 3 CO2 + 2 Succinate + H2O (R03807, EC 1.14.11.12). Catalysed by gibberellin-44 dioxygenase: 123885336, 123898246, 123902837, 123909380, 123911019, 123918071.
8) Gibberellin A20 <=> Gibberellin A1. Gibberellin A20 + 2-Oxoglutarate + Oxygen <=> Gibberellin A1 + Succinate + CO2 (R03009, EC 1.14.11.15). Catalysed by gibberellin 3beta-dioxygenase: 123899771, 123914875.

Castasterone biosynthesis, plants, campesterol => castasterone (module M00371, complete in this genome)
1) Campesterol <=> 22alpha-Hydroxy-campesterol. Campesterol + Oxygen + [Reduced NADPH---hemoprotein reductase] <=> 22alpha-Hydroxy-campesterol + [Oxidized NADPH---hemoprotein reductase] + H2O (R07445, EC 1.14.14.178). Catalysed by steroid 22S-hydroxylase: 123908684, 123920823; steroid 22S-hydroxylase: 123893165.
2) 22alpha-Hydroxy-campesterol <=> (22S)-22-Hydroxycampest-4-en-3-one. 22alpha-Hydroxy-campesterol + [Reduced NADPH---hemoprotein reductase] + Oxygen <=> (22S)-22-Hydroxycampest-4-en-3-one + [Oxidized NADPH---hemoprotein reductase] + 2 H2O (R07446, EC 1.14.19.79). Catalysed by 3beta,22alpha-dihydroxysteroid 3-dehydrogenase: 123894763, 123924766.
3) (22S)-22-Hydroxycampest-4-en-3-one <=> 22alpha-Hydroxy-5alpha-campestan-3-one. (22S)-22-Hydroxycampest-4-en-3-one + NADPH + H+ <=> 22alpha-Hydroxy-5alpha-campestan-3-one + NADP+ (R07447, EC 1.3.1.22). Catalysed by steroid 5-alpha-reductase: 123888416.
4) 22alpha-Hydroxy-5alpha-campestan-3-one <=> 3-Dehydro-6-deoxoteasterone. 22alpha-Hydroxy-5alpha-campestan-3-one + [Reduced NADPH---hemoprotein reductase] + Oxygen <=> 3-Dehydro-6-deoxoteasterone + [Oxidized NADPH---hemoprotein reductase] + H2O (R07791, EC 1.14.14.147). Catalysed by 3-epi-6-deoxocathasterone 23-monooxygenase: 123910389, 123910391, 123924335; 3-epi-6-deoxocathasterone 23-monooxygenase: 123883166.
5) 3-Dehydro-6-deoxoteasterone <=> 6-Deoxotyphasterol. Reaction R07473. No gene is listed for this step.
6) 6-Deoxotyphasterol <=> 6-Deoxocastasterone. 6-Deoxotyphasterol + NADPH + H+ + Oxygen <=> 6-Deoxocastasterone + NADP+ + H2O (R07474, EC 1.14.-.-). Catalysed by typhasterol/6-deoxotyphasterol 2alpha-hydroxylase: 123883054, 123883055.
7) 6-Deoxocastasterone <=> 6alpha-Hydroxycastasterone. 6-Deoxocastasterone + Oxygen + [Reduced NADPH---hemoprotein reductase] <=> 6alpha-Hydroxycastasterone + H2O + [Oxidized NADPH---hemoprotein reductase] (R07450, EC 1.14.14.179). Catalysed by brassinosteroid 6-oxygenase: 123893063, 123908660.
